One subsystem of Lactobacillus rhamnosus strain Lrh11 (Tjmoutinho/Lactobacillus), a genome-scale metabolic model of Lacticaseibacillus rhamnosus: 6 reactions and 2 genes.
The model file names no subsystems; reactions are grouped by the subsystem or pathway that their identifiers have in BiGG, VMH, KEGG or MetaCyc, so a group may be only a fragment of its pathway.

- H2O + Taurochenodeoxycholate ⇌ Taurine + Chenodiol in the cytosol. chenodeoxycholoyltaurine amidohydrolase (EC 3.5.1.24, 3.5.1.74), encoded by 47715_._148_._peg_._1105.
- H2O + Taurocholate ⇌ Taurine + Cholate in the cytosol. Taurocholate amidohydrolase (EC 3.5.1.24), encoded by 47715_._148_._peg_._1105.
- H2O + Glycocholate ⇌ Glycine + Cholate in the cytosol. Glycocholate amidohydrolase (EC 3.5.1.24), encoded by 47715_._148_._peg_._1105.
- H2O + Glycochenodeoxycholate ⇌ Glycine + Chenodiol in the cytosol. Glycochenodeoxycholate amidohydrolase (EC 3.5.1.24), encoded by 47715_._148_._peg_._1105.
- Propionyl-CoA + Choloyl-CoA ⇌ CoA + 3alpha,7alpha,12alpha-Trihydroxy-5beta-24-oxocholestanoyl-CoA in the cytosol. 3alpha,7alpha,12alpha-trihydroxy-5beta-cholanoyl-CoA:propanoyl-CoA C-acyltransferase (EC 2.3.1.176), encoded by 47715_._148_._peg_._246.
- Propionyl-CoA + Chenodeoxycholoyl-CoA ⇌ CoA + 3alpha,7alpha-Dihydroxy-5beta-24-oxocholestanoyl-CoA in the cytosol. Propanoyl-CoA:acetyl-CoA C-acyltransferase (EC 2.3.1.176), encoded by 47715_._148_._peg_._246.

Subsystem: Primary bile acid biosynthesis